Transport, extracellular in Enterococcus faecium C68 (part 1 of 2)
Subsystem of AGORA2 Enterococcus faecium C68, a genome-scale metabolic model of Enterococcus faecium C68, version 2.01. It holds 161 reactions and 188 genes.

1. 1,2 diacylglycerol transport (extracellular to cytoplasm, n-C18:0) (12DGR180ti)
   1,2-Diacyl-sn-glycerol (dioctadecanoyl, n-C18:0) [extracellular space] → 1,2-Diacyl-sn-glycerol (dioctadecanoyl, n-C18:0) [cytosol]

2. 1,5-Diaminopentane (cadaverine) export (15DAPt)
   1,5-Diaminopentane [cytosol] → 1,5-Diaminopentane [extracellular space]

3. 2-Oxobutanoate transport via proton symport, reversible (2OBUTt2r)
   2-Oxobutanoate [extracellular space] + H+ [extracellular space] ⇌ 2-Oxobutanoate [cytosol] + H+ [cytosol]

4. Acetaldehyde Reversible Transport (ACALDt)
   Acetaldehyde [extracellular space] ⇌ Acetaldehyde [cytosol]

5. N-acetylglucosamine transport via proton symport irreversible (ACGAMt2)
   N-acetyl-D-glucosamine [extracellular space] + H+ [extracellular space] → N-acetyl-D-glucosamine [cytosol] + H+ [cytosol]

6. N-Acetyl-D-glucosamine transport via PEP:Pyr PTS (ACGApts), EC 2.7.1.69
   N-acetyl-D-glucosamine [extracellular space] + Phosphoenolpyruvate [cytosol] → N-acetyl-D-glucosamine 6-phosphate(2-) [cytosol] + Pyruvate [cytosol]
   Genes: (EFXG_RS00420 or EFXG_RS08740) and (EFXG_RS08740 or EFXG_RS00420) and unknown gene and EFXG_RS09085

7. R acetoin diffusion (ACTNdiff)
   (R)-Acetoin [extracellular space] ⇌ (R)-Acetoin [cytosol]

8. acetate transporter (ACtr)
   Acetate [extracellular space] ⇌ Acetate [cytosol]

9. Adenosine Transport Cnt3 (ADNCNT3tc)
   Adenosine [extracellular space] + H+ [extracellular space] ⇌ Adenosine [cytosol] + H+ [cytosol]

10. Adenosylcobalamin transport via ABC system (ADOCBLabc)
   Adenosylcobalamin [extracellular space] + ATP [cytosol] + H2O [cytosol] → Adenosylcobalamin [cytosol] + ADP [cytosol] + H+ [cytosol] + phosphate [cytosol]
   Genes: 565664.3.1621_58.peg

11. L-alanyl-L-aspartate transport via ABC system (ALAASPabc)
   L-alanyl-L-aspartate [extracellular space] + ATP [cytosol] + H2O [cytosol] → ADP [cytosol] + L-alanyl-L-aspartate [cytosol] + H+ [cytosol] + phosphate [cytosol]
   Genes: (EFXG_RS01645 or EFXG_RS12230) or (EFXG_RS01655 or EFXG_RS12240) or (EFXG_RS12235 or EFXG_RS01640) or (EFXG_RS01660 or EFXG_RS14350 or EFXG_RS12255)

12. L-alanyl-L-glutamine transport via ABC system (ALAGLNabc)
   L-alanyl-L-glutamine [extracellular space] + ATP [cytosol] + H2O [cytosol] → ADP [cytosol] + L-alanyl-L-glutamine [cytosol] + H+ [cytosol] + phosphate [cytosol]
   Genes: (EFXG_RS12230 or EFXG_RS01645) or (EFXG_RS01655 or EFXG_RS12240) or (EFXG_RS01640 or EFXG_RS12235) or (EFXG_RS14350 or EFXG_RS12255 or EFXG_RS01660)

13. L-alanyl-L-glutamate transport via ABC system (ALAGLUabc)
   L-alanyl-L-glutamate [extracellular space] + ATP [cytosol] + H2O [cytosol] → ADP [cytosol] + L-alanyl-L-glutamate [cytosol] + H+ [cytosol] + phosphate [cytosol]
   Genes: (EFXG_RS12230 or EFXG_RS01645) or (EFXG_RS12240 or EFXG_RS01655) or (EFXG_RS01640 or EFXG_RS12235) or (EFXG_RS14350 or EFXG_RS12255 or EFXG_RS01660)

14. L-alanylglycine transport via ABC system (ALAGLYabc)
   L-alanylglycine [extracellular space] + ATP [cytosol] + H2O [cytosol] → ADP [cytosol] + L-alanylglycine [cytosol] + H+ [cytosol] + phosphate [cytosol]
   Genes: (EFXG_RS01645 or EFXG_RS12230) or (EFXG_RS12240 or EFXG_RS01655) or (EFXG_RS01640 or EFXG_RS12235) or (EFXG_RS01660 or EFXG_RS14350 or EFXG_RS12255)

15. L-alanyl-L-histidine transport via ABC system (ALAHISabc)
   L-alanyl-L-histidine [extracellular space] + ATP [cytosol] + H2O [cytosol] → ADP [cytosol] + L-alanyl-L-histidine [cytosol] + H+ [cytosol] + phosphate [cytosol]
   Genes: (EFXG_RS12230 or EFXG_RS01645) or (EFXG_RS01655 or EFXG_RS12240) or (EFXG_RS01640 or EFXG_RS12235) or (EFXG_RS14350 or EFXG_RS12255 or EFXG_RS01660)

16. L-alanyl-L-leucine transport via ABC system (ALALEUabc)
   L-alanyl-L-leucine [extracellular space] + ATP [cytosol] + H2O [cytosol] → ADP [cytosol] + L-alanyl-L-leucine [cytosol] + H+ [cytosol] + phosphate [cytosol]
   Genes: (EFXG_RS01645 or EFXG_RS12230) or (EFXG_RS01655 or EFXG_RS12240) or (EFXG_RS01640 or EFXG_RS12235) or (EFXG_RS14350 or EFXG_RS12255 or EFXG_RS01660)

17. Transport of Alanine via Pat4 (ALAPAT4te)
   L-alanine [extracellular space] ⇌ L-alanine [cytosol]
   Genes: 565664.3.354.peg or 565664.3.467.peg

18. L-alanyl-L-threonine transport via ABC system (ALATHRabc)
   L-alanyl-L-threonine [extracellular space] + ATP [cytosol] + H2O [cytosol] → ADP [cytosol] + L-alanyl-L-threonine [cytosol] + H+ [cytosol] + phosphate [cytosol]
   Genes: (EFXG_RS01645 or EFXG_RS12230) or (EFXG_RS01655 or EFXG_RS12240) or (EFXG_RS12235 or EFXG_RS01640) or (EFXG_RS12255 or EFXG_RS14350 or EFXG_RS01660)

19. arbutin transport via PEP:Pyr PTS (ARBTpts)
   Arbutin [extracellular space] + Phosphoenolpyruvate [cytosol] → Arbutin 6-phosphate [cytosol] + Pyruvate [cytosol]
   Genes: (EFXG_RS03835 or EFXG_RS10910) and (EFXG_RS10910 or EFXG_RS03835) and EFXG_RS09085 and unknown gene and (EFXG_RS10910 or EFXG_RS03835)

20. L-arabinose transport via ABC system (ARBabc), EC 3.6.3.17
   L-arabinose [extracellular space] + ATP [cytosol] + H2O [cytosol] → ADP [cytosol] + L-arabinose [cytosol] + H+ [cytosol] + phosphate [cytosol]
   Genes: (EFXG_RS13660 and EFXG_RS13665 and EFXG_RS13655) or EFXG_RS12180 or EFXG_RS07745 or EFXG_RS07740 or EFXG_RS07735

21. L-arabinose transport via proton symport (ARBt2r)
   L-arabinose [extracellular space] + H+ [extracellular space] ⇌ L-arabinose [cytosol] + H+ [cytosol]
   Genes: EFXG_RS12560

22. L arginine transport in via proton symport (ARGt2)
   L-arginine [extracellular space] + H+ [extracellular space] → L-arginine [cytosol] + H+ [cytosol]

23. Y+Lat2 Utilized Transport (r1667)
   L-arginine [extracellular space] + Ornithine [cytosol] ⇌ L-arginine [cytosol] + Ornithine [extracellular space]
   Genes: 565664.3.1988.peg or 565664.3.477.peg or 565664.3.825.peg

24. arsenobetaine transport in via ABC system (ARSENBabc)
   Arsenobetaine [extracellular space] + ATP [cytosol] + H2O [cytosol] → ADP [cytosol] + Arsenobetaine [cytosol] + H+ [cytosol] + phosphate [cytosol]
   Genes: EFXG_RS13010 and EFXG_RS13005 and EFXG_RS13005

25. Biotin transport via ABC system (BTNabc)
   ATP [cytosol] + Biotin [extracellular space] + H2O [cytosol] → ADP [cytosol] + Biotin [cytosol] + H+ [cytosol] + phosphate [cytosol]
   Genes: 565664.3.333_16.peg

26. Calcium transport via proton antiport, irreversible (CAt4i)
   calcium(2+) [extracellular space] + H+ [cytosol] → calcium(2+) [cytosol] + H+ [extracellular space]

27. cadmium transport out via ABC system (CD2abc1), EC 3.6.3.3, 3.6.3.46
   ATP [cytosol] + Cadmium [cytosol] + H2O [cytosol] → ADP [cytosol] + Cadmium [extracellular space] + H+ [cytosol] + phosphate [cytosol]
   Genes: EFXG_RS10495 or EFXG_RS10465 or EFXG_RS08945 or EFXG_RS10460 or EFXG_RS07590

28. cadmium transport out via antiport, reversible (CD2t6r)
   Cadmium [cytosol] + H+ [extracellular space] + potassium [extracellular space] ⇌ Cadmium [extracellular space] + H+ [cytosol] + potassium [cytosol]
   Genes: EFXG_RS09180

29. potassium transport via uniport reversible (facilitated diffusion) (Kt1r)
   potassium [extracellular space] ⇌ potassium [cytosol]

30. potassium proton antiporter irreversible (Kt3)
   H+ [extracellular space] + potassium [cytosol] → H+ [cytosol] + potassium [extracellular space]
   Genes: (EFXG_RS12415 or EFXG_RS11350) or EFXG_RS09215

31. Zinc transport out via antiport (ZN2t4)
   H+ [extracellular space] + potassium [extracellular space] + Zinc [cytosol] ⇌ H+ [cytosol] + potassium [cytosol] + Zinc [extracellular space]
   Genes: EFXG_RS09180

32. zinc transport via ABC system (ZNabc), EC 3.6.3.5
   ATP [cytosol] + H2O [cytosol] + Zinc [extracellular space] → ADP [cytosol] + H+ [cytosol] + phosphate [cytosol] + Zinc [cytosol]
   Genes: EFXG_RS00215 and EFXG_RS00225 and EFXG_RS00220

33. cellobiose transport via PEPPyr PTS (CELBpts)
   cellobiose [extracellular space] + Phosphoenolpyruvate [cytosol] → 6-Phospho-beta-D-glucosyl-(1,4)-D-glucose [cytosol] + Pyruvate [cytosol]
   Genes: ((EFXG_RS04750 or EFXG_RS13700) and (EFXG_RS04755 or EFXG_RS08505 or EFXG_RS08725 or EFXG_RS12935 or EFXG_RS13690)) or (EFXG_RS11095 or EFXG_RS13710 or EFXG_RS04745)

34. L-cysteinylglycine transport via ABC system (CGLYabc)
   ATP [cytosol] + L-cysteinylglycine [extracellular space] + H2O [cytosol] → ADP [cytosol] + L-cysteinylglycine [cytosol] + H+ [cytosol] + phosphate [cytosol]
   Genes: (EFXG_RS01645 or EFXG_RS12230) or (EFXG_RS12240 or EFXG_RS01655) or (EFXG_RS12235 or EFXG_RS01640) or (EFXG_RS12255 or EFXG_RS14350 or EFXG_RS01660)

35. choline transport via ABC system (CHLabc)
   ATP [cytosol] + Choline [extracellular space] + H2O [cytosol] → ADP [cytosol] + Choline [cytosol] + H+ [cytosol] + phosphate [cytosol]
   Genes: EFXG_RS02120 and EFXG_RS02105 and EFXG_RS02110 and EFXG_RS02115

36. choline transport via proton symport, reversible (CHLt2r)
   Choline [extracellular space] + H+ [extracellular space] ⇌ Choline [cytosol] + H+ [cytosol]
   Genes: EFXG_RS00915 or EFXG_RS12405

37. Choline ABC transport (CHOLabc)
   ATP [cytosol] + Choline sulfate [extracellular space] + H2O [cytosol] → ADP [cytosol] + Choline sulfate [cytosol] + H+ [cytosol] + phosphate [cytosol]
   Genes: EFXG_RS02115 and EFXG_RS02120 and EFXG_RS02105 and EFXG_RS02110

38. citrate transport in via proton symport (CITt2)
   Citrate [extracellular space] + H+ [extracellular space] → Citrate [cytosol] + H+ [cytosol]
   Genes: WP_002317096.1

39. CO2 Transporter via Diffusion (CO2t)
   CO2 [extracellular space] ⇌ CO2 [cytosol]

40. cobalt transport in/out via permease (no H+) (COBALTt5)
   Co2+ [cytosol] ⇌ Co2+ [extracellular space]
   Genes: EFXG_RS04625

41. L-carnitine transport via ABC system (CRNabc)
   ATP [cytosol] + L-Carnitine [extracellular space] + H2O [cytosol] → ADP [cytosol] + L-Carnitine [cytosol] + H+ [cytosol] + phosphate [cytosol]
   Genes: EFXG_RS02115 and EFXG_RS02105 and EFXG_RS02110 and EFXG_RS02120

42. Crotono-betaine ABC transport (CTBTabc)
   ATP [cytosol] + crotonobetaine [extracellular space] + H2O [cytosol] → ADP [cytosol] + crotonobetaine [cytosol] + H+ [cytosol] + phosphate [cytosol]
   Genes: EFXG_RS13010 and EFXG_RS13005 and EFXG_RS13005

43. D-Alanine Transport via Proton Symport (DALAt2r)
   D-alanine [extracellular space] + H+ [extracellular space] ⇌ D-alanine [cytosol] + H+ [cytosol]
   Genes: EFXG_RS01905 or (unknown gene and EFXG_RS01905)

44. Dextrin uptake via ABC transporter (DEXTRINabc)
   ATP [cytosol] + Dextrin [extracellular space] + H2O [cytosol] → ADP [cytosol] + Dextrin [cytosol] + H+ [cytosol] + phosphate [cytosol]

45. Gemcitabine (2,2-difluorodeoxycytidine) Purine nucleoside ABC transporter (DFDCYTDabc)
   ATP [cytosol] + Gemcitabine [extracellular space] + H2O [cytosol] → ADP [cytosol] + Gemcitabine [cytosol] + H+ [cytosol] + phosphate [cytosol]

46. 2,2-Difluorodeoxyuridine export (DFDURIte)
   2,2-Difluorodeoxyuridine [cytosol] → 2,2-Difluorodeoxyuridine [extracellular space]

47. L-Dopa/Dopamine antiport (DOPA34DHPHEt)
   L-dopa [extracellular space] + Dopamine [cytosol] ⇌ L-dopa [cytosol] + Dopamine [extracellular space]
   Genes: 565664.3.244.peg

48. L-Dopa/Dopamine antiport via Na+ and proton (DOPA34DHPHEt6)
   L-dopa [extracellular space] + Dopamine [cytosol] + H+ [cytosol] + Sodium [extracellular space] ⇌ L-dopa [cytosol] + Dopamine [extracellular space] + H+ [extracellular space] + Sodium [cytosol]
   Genes: 565664.3.245.peg

49. Deoxyribose transport via ABC system (DRIBabc)
   ATP [cytosol] + 2-deoxy-D-ribose [extracellular space] + H2O [cytosol] → ADP [cytosol] + 2-deoxy-D-ribose [cytosol] + H+ [cytosol] + phosphate [cytosol]
   Genes: EFXG_RS02965 and unknown genes

50. d_Serine transport via proton symport (DSERt2r)
   H+ [extracellular space] + D-serine [extracellular space] ⇌ H+ [cytosol] + D-serine [cytosol]
   Genes: EFXG_RS01905

51. D-Lactate Transport via Proton Symport (D_LACt2)
   H+ [extracellular space] + D-lactate [extracellular space] ⇌ H+ [cytosol] + D-lactate [cytosol]

52. ethanol reversible transport via proton symport (ETOHt2r)
   Ethanol [extracellular space] + H+ [extracellular space] ⇌ Ethanol [cytosol] + H+ [cytosol]

53. iron (II) transport via ABC system (FE2abc)
   ATP [cytosol] + Fe2+ [extracellular space] + H2O [cytosol] → ADP [cytosol] + Fe2+ [cytosol] + H+ [cytosol] + phosphate [cytosol]
   Genes: EFXG_RS13025 or feoB [WP_002287799.1]

54. iron (III) transport via ABC system (FE3abc), EC 3.6.3.30
   ATP [cytosol] + Fe3+ [extracellular space] + H2O [cytosol] → ADP [cytosol] + Fe3+ [cytosol] + H+ [cytosol] + phosphate [cytosol]

55. Ferrichrome transport via ABC module (FECRMabc)
   ATP [cytosol] + Ferrichrome [extracellular space] + H2O [cytosol] → ADP [cytosol] + Ferrichrome [cytosol] + H+ [cytosol] + phosphate [cytosol]
   Genes: EFXG_RS01710 and EFXG_RS01705 and EFXG_RS01695

56. formate transport in via proton symport (FORt2r)
   Formate [extracellular space] + H+ [extracellular space] ⇌ Formate [cytosol] + H+ [cytosol]
   Genes: EFXG_RS01810

57. D-fructose transport via PEP:Pyr PTS (FRUpts)
   D-Fructose [extracellular space] + Phosphoenolpyruvate [cytosol] → D-Fructose 1-phosphate [cytosol] + Pyruvate [cytosol]
   Genes: (EFXG_RS04320 or EFXG_RS05615) and EFXG_RS09085 and (EFXG_RS05615 or EFXG_RS04320) and (EFXG_RS04320 or EFXG_RS05615 or EFXG_RS04315) and unknown gene

58. Transport of D-Fructose via Uniport (FRUt1r)
   D-Fructose [extracellular space] ⇌ D-Fructose [cytosol]

59. Galactitol transport via PEP:Pyr PTS (GALTpts)
   galactitol [extracellular space] + Phosphoenolpyruvate [cytosol] → Galactitol 1-phosphate [cytosol] + Pyruvate [cytosol]
   Genes: EFXG_RS08550 and EFXG_RS09085 and EFXG_RS08545 and unknown gene and EFXG_RS08540

60. D-galactose transport via ABC system (GALabc), EC 3.6.3.17
   ATP [cytosol] + D-Galactose [extracellular space] + H2O [cytosol] → ADP [cytosol] + D-Galactose [cytosol] + H+ [cytosol] + phosphate [cytosol]

61. Galactose Transport (Uniport) (GALt1r)
   D-Galactose [extracellular space] ⇌ D-Galactose [cytosol]

62. D-Galactose Transport via Proton Symport (GALt2_2i)
   D-Galactose [extracellular space] + 2 H+ [extracellular space] → D-Galactose [cytosol] + 2 H+ [cytosol]
   Genes: EFXG_RS12560

63. D-glucosamine transport via PEP:Pyr PTS (GAMpts)
   D-Glucosamine [extracellular space] + Phosphoenolpyruvate [cytosol] → D-Glucosamine 6-phosphate [cytosol] + Pyruvate [cytosol]
   Genes: unknown gene and EFXG_RS09085

64. gbbtn[c] ABC transport (GBBTNabc)
   ATP [cytosol] + gamma-butyrobetaine [extracellular space] + H2O [cytosol] → ADP [cytosol] + gamma-butyrobetaine [cytosol] + H+ [cytosol] + phosphate [cytosol]
   Genes: EFXG_RS13010 and EFXG_RS13005 and EFXG_RS13005

65. D-glucose transport via ABC system (GLCabc), EC 3.6.3.17
   ATP [cytosol] + D-glucose [extracellular space] + H2O [cytosol] → ADP [cytosol] + D-glucose [cytosol] + H+ [cytosol] + phosphate [cytosol]
   Genes: (EFXG_RS13660 and EFXG_RS13655 and EFXG_RS13665) or EFXG_RS12180

66. D-glucose transport via PEP:Pyr PTS (GLCpts)
   D-glucose [extracellular space] + Phosphoenolpyruvate [cytosol] → D-Glucose 6-phosphate [cytosol] + Pyruvate [cytosol]
   Genes: unknown genes and EFXG_RS09085 and unknown gene) or (EFXG_RS02805 and EFXG_RS02805)

67. L-glutamine transport via ABC system (GLNabc), EC 3.6.3.21
   ATP [cytosol] + L-glutamine [extracellular space] + H2O [cytosol] → ADP [cytosol] + L-glutamine [cytosol] + H+ [cytosol] + phosphate [cytosol]
   Genes: unknown gene and EFXG_RS07420 and unknown gene

68. 4-aminobutyrate/glutamate antiport (GLUABUTt7)
   4-Aminobutanoate [cytosol] + L-glutamate [extracellular space] ⇌ 4-Aminobutanoate [extracellular space] + L-glutamate [cytosol]
   Genes: EFXG_RS06295

69. Glycyl-L-asparagine transport via ABC system (GLYASNabc)
   ATP [cytosol] + Glycyl-L-asparagine [extracellular space] + H2O [cytosol] → ADP [cytosol] + Glycyl-L-asparagine [cytosol] + H+ [cytosol] + phosphate [cytosol]
   Genes: (EFXG_RS01645 or EFXG_RS12230) or (EFXG_RS01655 or EFXG_RS12240) or (EFXG_RS12235 or EFXG_RS01640) or (EFXG_RS01660 or EFXG_RS14350 or EFXG_RS12255)

70. Glycyl-L-aspartate transport via ABC system (GLYASPabc)
   ATP [cytosol] + Glycyl-L-aspartate [extracellular space] + H2O [cytosol] → ADP [cytosol] + Glycyl-L-aspartate [cytosol] + H+ [cytosol] + phosphate [cytosol]
   Genes: (EFXG_RS12230 or EFXG_RS01645) or (EFXG_RS12240 or EFXG_RS01655) or (EFXG_RS01640 or EFXG_RS12235) or (EFXG_RS14350 or EFXG_RS12255 or EFXG_RS01660)

71. Glycine betaine transport via ABC system (GLYBabc)
   ATP [cytosol] + glycine betaine [extracellular space] + H2O [cytosol] → ADP [cytosol] + glycine betaine [cytosol] + H+ [cytosol] + phosphate [cytosol]
   Genes: (EFXG_RS13005 and EFXG_RS13010 and EFXG_RS13005) or (EFXG_RS08025 or EFXG_RS08020) or EFXG_RS08030 or EFXG_RS13010

72. Gly-Cys ABC transporter (GLYCYSabc)
   ATP [cytosol] + Gly-Cys [extracellular space] + H2O [cytosol] → ADP [cytosol] + Gly-Cys [cytosol] + H+ [cytosol] + phosphate [cytosol]
   Genes: (EFXG_RS12230 or EFXG_RS01645) or (EFXG_RS12240 or EFXG_RS01655) or (EFXG_RS01640 or EFXG_RS12235) or (EFXG_RS14350 or EFXG_RS12255 or EFXG_RS01660)

73. Glycerol Transport via Channel (GLYCt)
   Glycerol [cytosol] ⇌ Glycerol [extracellular space]
   Genes: EFXG_RS02645 or EFXG_RS01765

74. Glycyl-L-glutamine transport via ABC system (GLYGLNabc)
   ATP [cytosol] + Glycyl-L-glutamine [extracellular space] + H2O [cytosol] → ADP [cytosol] + Glycyl-L-glutamine [cytosol] + H+ [cytosol] + phosphate [cytosol]
   Genes: (EFXG_RS01645 or EFXG_RS12230) or (EFXG_RS01655 or EFXG_RS12240) or (EFXG_RS01640 or EFXG_RS12235) or (EFXG_RS14350 or EFXG_RS12255 or EFXG_RS01660)

75. Glycyl-L-glutamate transport via ABC system (GLYGLUabc)
   ATP [cytosol] + Glycyl-L-glutamate [extracellular space] + H2O [cytosol] → ADP [cytosol] + Glycyl-L-glutamate [cytosol] + H+ [cytosol] + phosphate [cytosol]
   Genes: (EFXG_RS12230 or EFXG_RS01645) or (EFXG_RS01655 or EFXG_RS12240) or (EFXG_RS12235 or EFXG_RS01640) or (EFXG_RS14350 or EFXG_RS12255 or EFXG_RS01660)

76. Transport of Glycylleucine by the Apical Pept1 Amino Acid Transporters (GLYLEUPEPT1tc)
   Glycylleucine [extracellular space] + H+ [extracellular space] → Glycylleucine [cytosol] + H+ [cytosol]
   Genes: (EFXG_RS01645 or EFXG_RS12230) or (EFXG_RS12240 or EFXG_RS01655) or (EFXG_RS12235 or EFXG_RS01640) or (EFXG_RS01660 or EFXG_RS12255 or EFXG_RS14350)

77. Glycyl-L-methionine transport via ABC system (GLYMETabc)
   ATP [cytosol] + Glycyl-L-methionine [extracellular space] + H2O [cytosol] → ADP [cytosol] + Glycyl-L-methionine [cytosol] + H+ [cytosol] + phosphate [cytosol]
   Genes: (EFXG_RS12230 or EFXG_RS01645) or (EFXG_RS01655 or EFXG_RS12240) or (EFXG_RS01640 or EFXG_RS12235) or (EFXG_RS01660 or EFXG_RS12255 or EFXG_RS14350)

78. Glycyl-L-phenylalanine transport via ABC system (GLYPHEabc)
   ATP [cytosol] + Glycylphenylalanine [extracellular space] + H2O [cytosol] → ADP [cytosol] + Glycylphenylalanine [cytosol] + H+ [cytosol] + phosphate [cytosol]
   Genes: (EFXG_RS01645 or EFXG_RS12230) or (EFXG_RS01655 or EFXG_RS12240) or (EFXG_RS12235 or EFXG_RS01640) or (EFXG_RS12255 or EFXG_RS14350 or EFXG_RS01660)

79. Glycyl-L-proline transport via ABC system (GLYPROabc)
   ATP [cytosol] + Glycylproline [extracellular space] + H2O [cytosol] → ADP [cytosol] + Glycylproline [cytosol] + H+ [cytosol] + phosphate [cytosol]
   Genes: (EFXG_RS12230 or EFXG_RS01645) or (EFXG_RS01655 or EFXG_RS12240) or (EFXG_RS12235 or EFXG_RS01640) or (EFXG_RS14350 or EFXG_RS12255 or EFXG_RS01660)